A KEGG organism pathway
Organism: Amycolatopsis sp. EV170708-02-1 (Prokaryotes > Bacteria > Actinomycetota > Amycolatopsis)
Genes are placed on KEGG's reference pathway by orthology. The organism may not use every step.

## Reaction sequence 1 (genes listed for only part of it)
Step 1: Octaketide bicyclic intermediate => (S)-Chiral alcohol. Octaketide bicyclic intermediate + NADPH + H+ <=> (S)-Chiral alcohol + NADP+ (R09306, EC 1.1.1.-). Catalysed by ketoreductase RED1: MJQ72_21075.
Step 2: (S)-Chiral alcohol <=> (S)-Hemiketal (R09307). Catalysed by ketoreductase RED1: MJQ72_21075.
Step 3: (S)-Hemiketal => (S)-DNPA. (S)-Hemiketal <=> (S)-DNPA + H2O (R09308, EC 4.2.1.-). Catalysed by ketoreductase RED1: MJQ72_21075; dehydratase: MJQ72_30885.
Step 4: (S)-DNPA => 6-Deoxydihydrokalafungin. Reaction R06695. No gene is listed for this step.
Step 5: 6-Deoxydihydrokalafungin => Dihydrokalafungin. 6-Deoxydihydrokalafungin + Reduced FMN + Oxygen <=> Dihydrokalafungin + FMN + H2O (R09314). No gene is listed for this reaction. Then: Reduced FMN + NAD+ <=> FMN + NADH + H+ (R05705). No gene is listed for this reaction. Then: 6-Deoxydihydrokalafungin + Oxygen <=> Dihydrokalafungin + H2O (R06696). Catalysed by C-6 monooxygenase: MJQ72_07115.

## Further reactions
* 7,9,12-Octaketide intermediate 3 => Octaketide bicyclic intermediate. 7,9,12-Octaketide intermediate 3 <=> Octaketide bicyclic intermediate + H2O (R09305, EC 4.-.-.-). Catalysed by cyclase: MJQ72_39610.

Name of this pathway: Biosynthesis of type II polyketide products - Amycolatopsis sp. EV170708-02-1
KEGG pathway amye01057
Class: Metabolism > Metabolism of terpenoids and polyketides
